Caffeine metabolism in Cloacibacillus porcorum (metagenomic species pangenome msp_0279)
Subsystem of Gut microbiome atlas model msp_0279, a genome-scale metabolic model of Cloacibacillus porcorum (metagenomic species pangenome msp_0279). It holds 4 reactions.
The model file names no subsystems; reactions are grouped by the subsystem or pathway that their identifiers have in BiGG, VMH, KEGG or MetaCyc, so a group may be only a fragment of its pathway.

1. 1-methylxanthine:oxygen oxidoreductase, EC 1.17.3.2
   H2O + O2 + 1-Methylxanthine => H2O2 + 1-Methyluric acid  (cytosol)

2. 1,7-dimethylxanthine:oxygen oxidoreductase, EC 1.17.3.2
   H2O + O2 + Paraxanthine => H2O2 + 1,7-Dimethyluric acid  (cytosol)

3. 3,7-dimethylxanthine:oxygen oxidoreductase, EC 1.17.3.2
   H2O + O2 + Theobromine => H2O2 + 3,7-Dimethyluric acid  (cytosol)

4. 7-methylxanthine:oxygen oxidoreductase, EC 1.17.3.2
   H2O + O2 + 7-Methylxanthine => H2O2 + 7-Methyluric acid  (cytosol)